# Homologous recombination - Listeria monocytogenes J1816 (serotype 4b)
KEGG pathway lmoj03440
Organism: Listeria monocytogenes J1816 (serotype 4b) (Prokaryotes > Bacteria > Bacilli > Listeria)
Derived from the reference map by orthology, which does not show that the pathway is active here.
Class: Genetic Information Processing > Replication and repair

Genes
- LM220_11872: recombinase RecJ [K07462; EC 3.1.-.-]
- LM220_09755: single-stranded DNA-binding protein [K03111]
- LM220_16482: single-stranded DNA-binding protein [K03111]
- LM220_22005: single-stranded DNA-binding protein [K03111]
- LM220_16147: recombinase RecF [K03629]
- LM220_03307: DNA recombination protein RecO [K03584]
- LM220_08565: recombinase RecR [K06187]
- LM220_19495: recombinase RecA [K03553]
- LM220_12122: DNA polymerase I [K02335; EC 2.7.7.7]
- LM220_11917: ATP-dependent DNA helicase RuvA [K03550]
- LM220_11912: ATP-dependent DNA helicase RuvB [K03551; EC 5.6.2.4]
- LM220_09045: ATP-dependent DNA helicase [K03655; EC 5.6.2.4]
- LM220_16122: DNA polymerase III subunit beta [K02338; EC 2.7.7.7]
- LM220_08575: DNA polymerase III subunit gamma/tau [K02343; EC 2.7.7.7]
- LM220_19620: DNA polymerase III subunit delta [K02340; EC 2.7.7.7]
- LM220_22280: DNA polymerase III subunit delta' [K02341; EC 2.7.7.7]
